Phosphatidylcholine Biosynthesis PC(18:1(9Z)/20:0) (SMP0014431, PW015302)

Organism: Homo sapiens
Category: Metabolite Pathway / Metabolic

Reactions:
1. PS(18:1(9Z)/20:0) => PE(18:1(9Z)/20:0) + Carbon dioxide; enzyme: Phosphatidylserine decarboxylase proenzyme (PISD)
2. PE(18:1(9Z)/20:0) + S-Adenosylmethionine => S-Adenosylhomocysteine + PE-NMe(18:1(9Z)/20:0); enzyme: Phosphatidylethanolamine N-methyltransferase (PEMT)
3. PE-NMe(18:1(9Z)/20:0) + S-Adenosylmethionine => PE-NMe2(18:1(9Z)/20:0) + S-Adenosylhomocysteine; enzyme: Phosphatidylethanolamine N-methyltransferase (PEMT); EC 2.1.1.71
4. PE-NMe2(18:1(9Z)/20:0) + S-Adenosylmethionine => PC(18:1(9Z)/20:0) + S-Adenosylhomocysteine; enzyme: Phosphatidylethanolamine N-methyltransferase (PEMT); EC 2.1.1.71
5. Ethanolamine + Adenosine triphosphate => Adenosine diphosphate + Hydrogen Ion + O-Phosphoethanolamine; enzyme: Choline kinase alpha (CHKA); EC 2.7.1.82
6. Cytidine triphosphate + O-Phosphoethanolamine => CDP-Ethanolamine + Pyrophosphate; enzyme: Ethanolamine-phosphate cytidylyltransferase (PCYT2); EC 2.7.7.14
7. CDP-Ethanolamine + DG(18:1(9Z)/20:0/0:0) => Cytidine monophosphate + PE(18:1(9Z)/20:0); enzyme: Choline/ethanolaminephosphotransferase 1 (CEPT1)
8. Choline + Adenosine triphosphate => Adenosine diphosphate + Phosphorylcholine; enzyme: Choline kinase alpha (CHKA)
9. Cytidine triphosphate + Phosphorylcholine => CDP-Choline + Pyrophosphate; enzyme: Choline-phosphate cytidylyltransferase A (PCYT1A); EC 2.7.7.15
10. DG(18:1(9Z)/20:0/0:0) + CDP-Choline => Cytidine monophosphate + PC(18:1(9Z)/20:0) + Hydrogen Ion; enzyme: Choline/ethanolaminephosphotransferase 1 (CEPT1)

Proteins:
Phosphatidylethanolamine N-methyltransferase (PEMT, Q9UBM1); Phosphatidylserine decarboxylase proenzyme (PISD, Q9UG56); Ethanolamine-phosphate cytidylyltransferase (PCYT2, Q99447); Choline/ethanolaminephosphotransferase 1 (CEPT1, Q9Y6K0); Choline kinase alpha (CHKA, P35790); Choline-phosphate cytidylyltransferase A (PCYT1A, P49585)

Metabolites:
Adenosine diphosphate; Adenosine triphosphate; CDP-Choline; CDP-Ethanolamine; Carbon dioxide; Choline; Cytidine monophosphate; Cytidine triphosphate; DG(18:1(9Z)/20:0/0:0); Ethanolamine; Hydrogen Ion; O-Phosphoethanolamine; PC(18:1(9Z)/20:0); PE(18:1(9Z)/20:0); PE-NMe(18:1(9Z)/20:0); PE-NMe2(18:1(9Z)/20:0); PS(18:1(9Z)/20:0); Phosphorylcholine; Pyrophosphate; S-Adenosylhomocysteine; S-Adenosylmethionine

Summary:
Phosphatidylcholines (PC) are a class of phospholipids that incorporate a phosphocholine headgroup into a diacylglycerol backbone. They are the most abundant phospholipid in eukaryotic cell membranes and has both structural and signalling roles. In eukaryotes, there exist two phosphatidylcholine biosynthesis pathways: the Kennedy pathway and the methylation pathway. The Kennedy pathway begins with the direct phosphorylation of free choline into phosphocholine followed by conversion into CDP-choline and subsequently phosphatidylcholine. It is the major synthesis route in animals. The methylation pathway involves the 3 successive methylations of phosphatidylethanolamine to form phosphatidylcholine. The first reaction of the Kennedy pathway involves the cytosol-localized enzyme choline/ethanolamine kinase catalyzing the conversion of choline into phosphocholine. Second, choline-phosphate cytidylyltransferase, localized to the endoplasmic reticulum membrane, catalyzes the conversion of phosphocholine to CDP-choline. Last, choline/ethanolaminephosphotransferase catalyzes phosphatidylcholine biosynthesis from CDP-choline. It requires either magnesium or manganese ions as cofactors. A parallel Kennedy pathway forms phosphatidylethanolamine from ethanolamine - the only difference being a different enzyme, ethanolamine-phosphate cytidylyltransferase, catalyzing the second step. Phosphatidylethanolamine is also synthesized from phosphatidylserine in the mitochondrial membrane by phosphatidylserine decarboxylase. Phosphatidylethanolamine funnels into the methylation pathway in which phosphatidylethanolamine N-methyltransferase (PEMT) then catalyzes three sequential N-methylation steps to convert phosphatidylethanolamine to phosphatidylcholine. PEMT uses S-adenosyl-L-methionine as a methyl donor.

References:
PMID 19915674, PMID 22791820, PMID 10893425, PMID 24387990, PMID 24387991, PMID 7918629, PMID 9083101, PMID 14702039